One subsystem of reduced_model_S30 (LewisLabUCSD/iCHO3K), a genome-scale metabolic model of an organism or community that the file does not name: 3 reactions.

reaction | equation | compartment | EC | gene rule | PMID
R group artificial flux | tetradecanoyl-coa (n-c14:0coa) [cytosol] => 0.125 CoA [mitochondrion] + 0.875 R group 1 Coenzyme A [cytosol] | several | - | - | -
R group artificial flux | 0.25 CoA [mitochondrion] + 2 H+ [mitochondrion] + 2 NADPH [mitochondrion] + 2 FADH2 [mitochondrion] + c20:4-coa [cytosol] => 2 NADP+ [mitochondrion] + 2 FAD [mitochondrion] + 1.25 r group 2 coenzyme a [cytosol] | several | - | - | -
R group to palmitate conversion | rtotal3coa c <=> palmitoyl-coa (n-c16:0coa) | mitochondrion | - | - | -

Subsystem: R GROUP SYNTHESIS